A KEGG organism pathway
Organism: Chelativorans sp. BNC1 (Prokaryotes > Bacteria > Alphaproteobacteria > Chelativorans)
Derived from the reference map by orthology, which does not show that the pathway is active here.

## Genes
  Meso_3567: endonuclease III / DNA-(apurinic or apyrimidinic site) lyase [K10773; EC 3.2.2.-, 4.2.99.18]
  Meso_0765: A/G-specific DNA-adenine glycosylase [K03575; EC 3.2.2.31]
  Meso_1432: DNA-3-methyladenine glycosylase [K03652; EC 3.2.2.21]
  Meso_4100: DNA-(apurinic or apyrimidinic site) lyase [K10563; EC 3.2.2.23, 4.2.99.18]
  Meso_3025: HhH-GPD [K01247; EC 3.2.2.21]
  Meso_0359: DNA-3-methyladenine glycosylase I [K01246; EC 3.2.2.20]
  Meso_0909: phage SPO1 DNA polymerase-related protein [K21929; EC 3.2.2.27]
  Meso_0943: Uracil-DNA glycosylase superfamily [K21929; EC 3.2.2.27]
  Meso_2502: phage SPO1 DNA polymerase-related protein [K21929; EC 3.2.2.27]
  Meso_2840: phage SPO1 DNA polymerase-related protein [K21929; EC 3.2.2.27]
  Meso_1085: Exodeoxyribonuclease III [K01142; EC 3.1.11.2]
  Meso_1686: Exodeoxyribonuclease III [K01142; EC 3.1.11.2]
  Meso_3233: exodeoxyribonuclease III Xth [K01142; EC 3.1.11.2]
  Meso_3945: DNA polymerase I [K02335; EC 2.7.7.7]
  Meso_0990: exonuclease RecJ [K07462; EC 3.1.-.-]
  Meso_1997: DNA ligase, NAD-dependent [K01972; EC 6.5.1.2]

This pathway is Base excision repair - Chelativorans sp. BNC1.
KEGG pathway mes03410
Class: Genetic Information Processing > Replication and repair
